A KEGG organism pathway
Organism: Providencia heimbachae (Prokaryotes > Bacteria > Enterobacteria > Providencia) (part 6 of 9)
Projected from a reference pathway through KEGG orthologs, so not all of it need apply to this organism.

Further reactions
- Propanoyl-CoA <=> (S)-Methylmalonyl-CoA. ATP + Propanoyl-CoA + HCO3- <=> ADP + Orthophosphate + (S)-Methylmalonyl-CoA (R01859, EC 6.4.1.3). Catalysed by acetyl-CoA/propionyl-CoA/long-chain acyl-CoA carboxylase, biotin carboxylase, biotin carboxyl carrier protein: accC_1.
- Acetaldehyde <=> Acetyl-CoA. Acetaldehyde + CoA + NAD+ <=> Acetyl-CoA + NADH + H+ (R00228, EC 1.2.1.10). Catalysed by acetaldehyde dehydrogenase (acetylating): adhE_3 (NCTC12003_03422); acetaldehyde dehydrogenase / alcohol dehydrogenase: adhE_1 (NCTC12003_01898).
- 3-Oxo-OPC8-CoA <=> OPC6-CoA. OPC6-CoA + Acetyl-CoA <=> CoA + 3-Oxo-OPC8-CoA (R07891, EC 2.3.1.16). Catalysed by acetyl-CoA acyltransferase: fadA, fadI.
- 3-Oxo-OPC6-CoA <=> OPC4-CoA. OPC4-CoA + Acetyl-CoA <=> CoA + 3-Oxo-OPC6-CoA (R07895, EC 2.3.1.16). Catalysed by acetyl-CoA acyltransferase: fadA, fadI.
- 3-Oxo-OPC4-CoA <=> (+)-7-Isojasmonic acid CoA. (+)-7-Isojasmonic acid CoA + Acetyl-CoA <=> CoA + 3-Oxo-OPC4-CoA (R07899, EC 2.3.1.16). Catalysed by acetyl-CoA acyltransferase: fadA, fadI.
- 2-Oxoglutarate <=> L-Glutamate. L-Glutamate + NADP+ + H2O <=> 2-Oxoglutarate + Ammonia + NADPH + H+ (R00248, EC 1.4.1.13, 1.4.1.4). Catalysed by glutamate dehydrogenase (NADP+): gdhA (NCTC12003_00122); glutamate synthase (NADPH) small chain: gltD (NCTC12003_03217).
- D-Erythrose 4-phosphate + Glycerone phosphate <=> Sedoheptulose 1,7-bisphosphate. Sedoheptulose 1,7-bisphosphate <=> Glycerone phosphate + D-Erythrose 4-phosphate (R01829, EC 4.1.2.13). Catalysed by fructose-bisphosphate aldolase, class II: fbaA.
- 5'-Methylthioadenosine <=> 5-Methylthio-D-ribose. 5'-Methylthioadenosine + H2O <=> Adenine + 5-Methylthio-D-ribose (R01401, EC 3.2.2.9). Catalysed by adenosylhomocysteine nucleosidase: mtnN.
- 5'-Methylthioadenosine <=> S-Methyl-5-thio-D-ribose 1-phosphate. 5'-Methylthioadenosine + Orthophosphate <=> Adenine + S-Methyl-5-thio-D-ribose 1-phosphate (R01402, EC 2.4.2.28). Catalysed by purine-nucleoside/S-methyl-5'-thioadenosine phosphorylase / adenosine deaminase: yfiH.
- 4-Methylthio-2-oxobutanoic acid <=> L-Methionine. 4-Methylthio-2-oxobutanoic acid + L-Glutamate <=> L-Methionine + 2-Oxoglutarate (R07396, EC 2.6.1.57). Catalysed by aromatic-amino-acid transaminase: tyrB.
- trans-Anhydromevalonate 5-phosphate <=> Isopentenyl phosphate. trans-Anhydromevalonate 5-phosphate <=> Isopentenyl phosphate + CO2 (R12895, EC 4.1.1.126). Catalysed by flavin prenyltransferase: pad1.
- 5-Oxopentanoate <=> Glutarate. 5-Oxopentanoate + NAD+ + H2O <=> Glutarate + NADH + H+ (R02401, EC 1.2.1.20). Catalysed by succinate-semialdehyde dehydrogenase / glutarate-semialdehyde dehydrogenase: gabD_1, gabD_2.
- L-Lysine <=> D-Lysine (R00460, EC 5.1.1.10). Catalysed by amino-acid racemase: ygeA (NCTC12003_02254); amino-acid racemase: alr_2 (NCTC12003_01837).
- (R)-2-Hydroxyglutarate <=> 2-Oxoglutarate (R13036, EC 1.1.-.-). Catalysed by (R)-2-hydroxyglutarate dehydrogenase: NCTC12003_02317.
- 2-Phosphoglycolate <=> Glycolate. 2-Phosphoglycolate + H2O <=> Glycolate + Orthophosphate (R01334, EC 3.1.3.18). Catalysed by phosphoglycolate phosphatase: gph (NCTC12003_00099).
- Hydroxypyruvate <=> D-Glycerate. D-Glycerate + NADP+ <=> Hydroxypyruvate + NADPH + H+ (R01392, EC 1.1.1.79, 1.1.1.81). Catalysed by glyoxylate/hydroxypyruvate/2-ketogluconate reductase: ghrB; glyoxylate/hydroxypyruvate reductase: ghrA.
- Uridine <=> alpha-D-Ribose 1-phosphate. Uridine + Orthophosphate <=> Uracil + alpha-D-Ribose 1-phosphate (R01876, EC 2.4.2.3). Catalysed by uridine phosphorylase: udp (NCTC12003_00576).
- D-Glucuronate <=> L-Gulonate. L-Gulonate + NADP+ <=> D-Glucuronate + NADPH + H+ (R01481, EC 1.1.1.2). Catalysed by alcohol dehydrogenase (NADP+): dkgA (NCTC12003_03169).
- Xylitol <=> D-Xylulose. Xylitol + NAD+ <=> D-Xylulose + NADH + H+ (R01896, EC 1.1.1.14). Catalysed by L-iditol 2-dehydrogenase: gutB_3 (NCTC12003_03523).
- D-Xylulose <=> D-Xylulose 5-phosphate. ATP + D-Xylulose <=> ADP + D-Xylulose 5-phosphate (R01639, EC 2.7.1.17). Catalysed by xylulokinase: xylB_1 (NCTC12003_02371), xylB_2 (NCTC12003_03168), xylB_3 (NCTC12003_03518), xylB_4 (NCTC12003_03522).
- Cob(II)yrinate a,c diamide <=> Adenosyl cobyrinate a,c diamide. 2 ATP + 2 Cob(II)yrinate a,c diamide + [Reduced NADPH---hemoprotein reductase] <=> 2 Triphosphate + 2 Adenosyl cobyrinate a,c diamide + [Oxidized NADPH---hemoprotein reductase] (R12184, EC 2.5.1.17). Catalysed by cob(I)alamin adenosyltransferase: btuR (NCTC12003_01925).
- 3,4-Dihydroxy-L-phenylalanine <=> 4,5-seco-Dopa. 3,4-Dihydroxy-L-phenylalanine + Oxygen <=> 4,5-seco-Dopa (R08836, EC 1.13.11.-). Catalysed by 4,5-DOPA dioxygenase extradiol: ygiD (NCTC12003_03123).
- Coproporphyrin III <=> Fe-coproporphyrin III. Fe-coproporphyrin III + 2 H+ <=> Coproporphyrin III + Fe2+ (R11329, EC 4.99.1.9). Catalysed by protoporphyrin/coproporphyrin ferrochelatase: hemH.
- L-Leucine <=> 4-Methyl-2-oxopentanoate. L-Leucine + 2-Oxoglutarate <=> 4-Methyl-2-oxopentanoate + L-Glutamate (R01090, EC 2.6.1.42). Catalysed by branched-chain amino acid aminotransferase: ilvE.
- D-Fructose 6-phosphate <=> D-Mannose 6-phosphate. D-Mannose 6-phosphate <=> D-Fructose 6-phosphate (R00772, EC 5.3.1.8). Catalysed by mannose-6-phosphate isomerase: manA (NCTC12003_01959).
- Oxaloacetate <=> L-Aspartate. L-Aspartate + 2-Oxoglutarate <=> Oxaloacetate + L-Glutamate (R00355, EC 2.6.1.1). Catalysed by aspartate aminotransferase: aspC.
- Pyruvate <=> L-Alanine. L-Alanine + 2-Oxoglutarate <=> Pyruvate + L-Glutamate (R00258, EC 2.6.1.2). Catalysed by alanine-synthesizing transaminase: NCTC12003_01553.
- N-Acetyl-L-citrulline <=> L-Citrulline. N-Acetyl-L-citrulline + H2O <=> Acetate + L-Citrulline (R09107, EC 3.5.1.16). Catalysed by acetylornithine deacetylase: argE_2.
- Anthraniloyl-CoA <=> 2-Methylquinolin-4-ol. Anthraniloyl-CoA + 2 Malonyl-CoA <=> 2-Methylquinolin-4-ol + 3 CO2 + 3 CoA (R12049, EC 2.3.1.-). Catalysed by acyl carrier protein: NCTC12003_00214, NCTC12003_03374.
- Indoleglycerol phosphate <=> Indole. Indoleglycerol phosphate <=> Indole + D-Glyceraldehyde 3-phosphate (R02340, EC 4.2.1.20). Catalysed by tryptophan synthase alpha chain: trpA; tryptophan synthase beta chain: trpB.
- L-2-Amino-6-oxoheptanedioate <=> meso-2,6-Diaminoheptanedioate. meso-2,6-Diaminoheptanedioate + NADP+ + H2O <=> L-2-Amino-6-oxoheptanedioate + Ammonia + NADPH + H+ (R02755, EC 1.4.1.16). Catalysed by diaminopimelate dehydrogenase: ddh (NCTC12003_01013).
- Acetate <=> Acetyl-CoA. ATP + Acetate + CoA <=> AMP + Diphosphate + Acetyl-CoA (R00235, EC 6.2.1.1). Catalysed by acetyl-CoA synthetase: acs (NCTC12003_00090).
- CO2 <=> Formate. CO2 + Hydrogen <=> Formate (R12754, EC 1.17.98.5). Catalysed by formate dehydrogenase (hydrogenase) / hydrogen-dependent carbon dioxide reductase: fdhF (NCTC12003_01142).
- 5,10-Methylenetetrahydrofolate <=> 5-Methyltetrahydrofolate. 5-Methyltetrahydrofolate + NAD+ <=> 5,10-Methylenetetrahydrofolate + NADH + H+ (R07168, EC 1.5.1.54). Catalysed by methylenetetrahydrofolate reductase (NADH): metF (NCTC12003_03833).
- Thiamin monophosphate <=> Thiamine. Thiamin monophosphate + H2O <=> Thiamine + Orthophosphate (R02135, EC 3.1.3.1, 3.1.3.100). Catalysed by alkaline phosphatase: phoA; ribosome biogenesis GTPase / thiamine phosphate phosphatase: rsgA (NCTC12003_03689).
- 3-Ureidopropionate <=> beta-Alanine. 3-Ureidopropionate + H2O <=> beta-Alanine + CO2 + Ammonia (R00905, EC 3.5.1.6). Catalysed by beta-ureidopropionase: amiF (NCTC12003_00029); beta-ureidopropionase / N-carbamoyl-L-amino-acid hydrolase: hyuC (NCTC12003_02368).
- (R)-3-Ureidoisobutyrate <=> (R)-3-Amino-2-methylpropanoate. (R)-3-Ureidoisobutyrate + H2O <=> (R)-3-Amino-2-methylpropanoate + CO2 + Ammonia (R04666, EC 3.5.1.6). Catalysed by beta-ureidopropionase: amiF; beta-ureidopropionase / N-carbamoyl-L-amino-acid hydrolase: hyuC.
- Urate <=> 5-Hydroxyisourate. Urate + NADH + H+ + Oxygen <=> 5-Hydroxyisourate + NAD+ + H2O (R09514, EC 1.14.13.113). Catalysed by FAD-dependent urate hydroxylase: NCTC12003_01494.
- Nicotinate <=> 6-Hydroxynicotinate. Nicotinate + H2O + 2 Ferricytochrome <=> 6-Hydroxynicotinate + 2 Ferrocytochrome + 2 H+ (R09473, EC 1.17.2.1). Catalysed by nicotinate dehydrogenase subunit A: iorA (NCTC12003_00963); nicotinate dehydrogenase subunit B: NCTC12003_00964.
- Maleic acid <=> Fumarate (R01087, EC 5.2.1.1). Catalysed by maleate isomerase: NCTC12003_00498.
- L-Threonine <=> 2-Oxobutanoate. L-Threonine <=> 2-Oxobutanoate + Ammonia (R00996, EC 4.3.1.19). Catalysed by threonine dehydratase: ilvA (NCTC12003_03747).
- 7,8-Dihydroneopterin 3'-triphosphate <=> 6-Pyruvoyltetrahydropterin. 7,8-Dihydroneopterin 3'-triphosphate <=> 6-Pyruvoyltetrahydropterin + Triphosphate (R04286, EC 4.2.3.12). Catalysed by 6-pyruvoyltetrahydropterin/6-carboxytetrahydropterin synthase: queD.
- Ammonia <=> L-Glutamine. ATP + L-Glutamate + Ammonia <=> ADP + Orthophosphate + L-Glutamine (R00253, EC 6.3.1.2). Catalysed by glutamine synthetase: glnA (NCTC12003_00306).
- Very-long-chain acyl-CoA <=> Very-long-chain alpha-carboxyacyl-CoA. ATP + Very-long-chain acyl-CoA + HCO3- <=> ADP + Orthophosphate + Very-long-chain alpha-carboxyacyl-CoA (R13256, EC 6.4.1.-). Catalysed by acetyl-CoA/propionyl-CoA/long-chain acyl-CoA carboxylase, biotin carboxylase, biotin carboxyl carrier protein: accC_1.
- (2R)-3-Sulfolactate <=> 3-Sulfopyruvate. (2R)-3-Sulfolactate + NAD+ <=> 3-Sulfopyruvate + NADH + H+ (R07136, EC 1.1.1.37). Catalysed by malate dehydrogenase: mdh.
- 3-Oxopropanoate <=> Acetyl-CoA. 3-Oxopropanoate + CoA + NAD+ <=> Acetyl-CoA + CO2 + NADH + H+ (R00705, EC 1.2.1.18, 1.2.1.27). Catalysed by malonate-semialdehyde dehydrogenase (acetylating) / methylmalonate-semialdehyde dehydrogenase: mmsA (NCTC12003_01186).
- 3-Oxopropanoate <=> Acetyl-CoA. 3-Oxopropanoate + CoA + NADP+ <=> Acetyl-CoA + CO2 + NADPH + H+ (R00706, EC 1.2.1.18). Catalysed by malonate-semialdehyde dehydrogenase (acetylating) / methylmalonate-semialdehyde dehydrogenase: mmsA.
- O-Phospho-L-homoserine <=> L-Threonine. O-Phospho-L-homoserine + H2O <=> L-Threonine + Orthophosphate (R01466, EC 4.2.3.1). Catalysed by threonine synthase: thrC (NCTC12003_00666).
- Reduced FMN <=> FMN. Reduced FMN + NAD+ <=> FMN + NADH + H+ (R05705, EC 1.5.1.36, 1.5.1.41). Catalysed by flavin reductase (NADH): hpaC (NCTC12003_00815); NAD(P)H-flavin reductase: fre (NCTC12003_00589).
- L-Serine <=> Pyruvate. L-Serine <=> Pyruvate + Ammonia (R00220, EC 4.3.1.17, 4.3.1.19). Catalysed by L-serine dehydratase: sdaA (NCTC12003_01846), sdaB (NCTC12003_02817); threonine dehydratase: ilvA.
- 8-Amino-7-(carboxyamino)nonanoate <=> Dethiobiotin. 8-Amino-7-(carboxyamino)nonanoate + ATP <=> Dethiobiotin + ADP + Orthophosphate (R12934, EC 6.3.3.3). Catalysed by dethiobiotin synthetase: bioD1_1, bioD1_2.
- Decaprenol phosphate + UDP-N-acetyl-D-glucosamine <=> GlcNAc-pyrophosphoryldecaprenol. UDP-N-acetyl-D-glucosamine + Decaprenol phosphate <=> UMP + GlcNAc-pyrophosphoryldecaprenol (R12075, EC 2.7.8.35). Catalysed by UDP-GlcNAc:undecaprenyl-phosphate/decaprenyl-phosphate GlcNAc-1-phosphate transferase: wecA (NCTC12003_03739).
- 1D-myo-Inositol 3-phosphate <=> myo-Inositol. 1D-myo-Inositol 3-phosphate + H2O <=> myo-Inositol + Orthophosphate (R01187, EC 3.1.3.25). Catalysed by myo-inositol-1(or 4)-monophosphatase: suhB (NCTC12003_01437).
- (S)-Malate <=> Pyruvate + CO2. (S)-Malate + NADP+ <=> Pyruvate + CO2 + NADPH + H+ (R00216, EC 1.1.1.40). Catalysed by malate dehydrogenase (oxaloacetate-decarboxylating)(NADP+): maeB (NCTC12003_01826).
- sn-Glycerol 3-phosphate <=> 1-Acyl-sn-glycerol 3-phosphate. sn-Glycerol 3-phosphate + Acyl-CoA <=> 1-Acyl-sn-glycerol 3-phosphate + CoA (R00851, EC 2.3.1.15). Catalysed by glycerol-3-phosphate O-acyltransferase: plsB (NCTC12003_00442).
- 1-Acyl-sn-glycerol 3-phosphate <=> Phosphatidate. Phosphatidate + CoA <=> 1-Acyl-sn-glycerol 3-phosphate + Acyl-CoA (R02241, EC 2.3.1.51). Catalysed by 1-acyl-sn-glycerol-3-phosphate acyltransferase: plsC (NCTC12003_03114).
- (S)-1-Pyrroline-5-carboxylate <=> L-Proline. L-Proline + NAD+ <=> (S)-1-Pyrroline-5-carboxylate + NADH + H+ (R01248, EC 1.5.1.2). Catalysed by pyrroline-5-carboxylate reductase: proC.
- 1,6-Anhydro-N-acetyl-beta-muramate <=> N-Acetylmuramic acid 6-phosphate. ATP + 1,6-Anhydro-N-acetyl-beta-muramate + H2O <=> ADP + N-Acetylmuramic acid 6-phosphate (R12755, EC 2.7.1.170). Catalysed by anhydro-N-acetylmuramic acid kinase: anmK (NCTC12003_02286).
- Prephenate <=> L-Arogenate. Oxaloacetate + L-Arogenate <=> L-Aspartate + Prephenate (R01731, EC 2.6.1.57). Catalysed by aromatic-amino-acid transaminase: tyrB.
- alpha-D-Glucose 6-phosphate <=> D-Glucose 1-phosphate. D-Glucose 1-phosphate <=> alpha-D-Glucose 6-phosphate (R00959, EC 5.4.2.2). Catalysed by phosphoglucomutase: pgm.
- L-Ornithine <=> D-Ornithine (R00672, EC 5.1.1.10). Catalysed by amino-acid racemase: ygeA; amino-acid racemase: alr_2.
- L-Arogenate <=> L-Phenylalanine. L-Arogenate <=> L-Phenylalanine + H2O + CO2 (R00691, EC 4.2.1.51). Catalysed by chorismate mutase / prephenate dehydratase: pheA.
- N-Acetyl-D-glucosamine <=> N-Acetyl-D-glucosamine 6-phosphate. ATP + N-Acetyl-D-glucosamine <=> ADP + N-Acetyl-D-glucosamine 6-phosphate (R01201, EC 2.7.1.59). Catalysed by N-acetylglucosamine kinase: nagK (NCTC12003_00012).
- L-Ornithine <=> Putrescine. L-Ornithine <=> Putrescine + CO2 (R00670, EC 4.1.1.17). Catalysed by ornithine decarboxylase: speC (NCTC12003_00530).
- UDP-glucuronate <=> UDP-D-galacturonate (R01385, EC 5.1.3.6). Catalysed by UDP-glucuronate 4-epimerase: galE_4 (NCTC12003_03936).
- Hexadecanoic acid <=> Palmitoyl-CoA. ATP + Hexadecanoic acid + CoA <=> AMP + Palmitoyl-CoA + Diphosphate (R01280, EC 6.2.1.3). Catalysed by long-chain-fatty-acid---CoA ligase: NCTC12003_01233, fadD_2 (NCTC12003_02151).
- Ubiquinone + NADH + H+ => Ubiquinol + NAD+. Ubiquinone + NADH + H+ + 4 H+ <=> Ubiquinol + NAD+ + 4 H+ (R11945, EC 7.1.1.2). Catalysed by NADH-quinone oxidoreductase subunit A: ndhC (NCTC12003_01555); NADH-quinone oxidoreductase subunit B: nuoB (NCTC12003_01556); NADH-quinone oxidoreductase subunit E: nuoE (NCTC12003_01558); NADH-quinone oxidoreductase subunit F: nuoF (NCTC12003_01559); NADH-quinone oxidoreductase subunit G: nuoG (NCTC12003_01560); NADH-quinone oxidoreductase subunit H: nuoH (NCTC12003_01561); NADH-quinone oxidoreductase subunit I: nuoI (NCTC12003_01562); NADH-quinone oxidoreductase subunit J: nuoJ (NCTC12003_01563); NADH-quinone oxidoreductase subunit K: nuoK (NCTC12003_01564); NADH-quinone oxidoreductase subunit L: nuoL_2 (NCTC12003_01565); NADH-quinone oxidoreductase subunit M: nuoM (NCTC12003_01566); NADH-quinone oxidoreductase subunit N: nuoN (NCTC12003_01567); NADH-quinone oxidoreductase subunit C/D: nuoC (NCTC12003_01557).
- D-Ribose 5-phosphate <=> 5-Phospho-alpha-D-ribose 1-diphosphate. ATP + D-Ribose 5-phosphate <=> AMP + 5-Phospho-alpha-D-ribose 1-diphosphate (R01049, EC 2.7.6.1). Catalysed by ribose-phosphate pyrophosphokinase: prs (NCTC12003_02219).
- 2-Oxoadipate <=> Glutaryl-CoA. 2-Oxoadipate + CoA + NAD+ <=> Glutaryl-CoA + CO2 + NADH + H+ (R01933, EC 1.2.1.-). Catalysed by dihydrolipoyl dehydrogenase: lpdA; 2-oxoglutarate dehydrogenase E2 component (dihydrolipoamide succinyltransferase): sucB.
- Malonyl-[acyl-carrier protein] + Hexadecanoyl-[acp] <=> 3-Oxostearoyl-[acp]. Hexadecanoyl-[acp] + Malonyl-[acyl-carrier protein] <=> 3-Oxostearoyl-[acp] + Acyl-carrier protein + CO2 (R07762, EC 2.3.1.179, 2.3.1.41). Catalysed by 3-oxoacyl-[acyl-carrier-protein] synthase I: fabB; 3-oxoacyl-[acyl-carrier-protein] synthase II: fabF_1, fabF_2.
- 3-Oxostearoyl-[acp] <=> (3R)-3-Hydroxyoctadecanoyl-[acyl-carrier protein]. 3-Oxostearoyl-[acp] + NADPH + H+ <=> (3R)-3-Hydroxyoctadecanoyl-[acyl-carrier protein] + NADP+ (R07763, EC 1.1.1.100). Catalysed by 3-oxoacyl-[acyl-carrier protein] reductase: fabG_2, fabG_3, fabG_5.
- (3R)-3-Hydroxyoctadecanoyl-[acyl-carrier protein] <=> (2E)-Octadecenoyl-[acp]. (3R)-3-Hydroxyoctadecanoyl-[acyl-carrier protein] <=> (2E)-Octadecenoyl-[acp] + H2O (R07764, EC 2.3.1.-, 4.2.1.-). Catalysed by 3-hydroxyacyl-[acyl-carrier-protein] dehydratase: fabZ.
- Octanoic acid <=> [Lipoyl-carrier protein E2]-N6-octanoyl-L-lysine. ATP + Octanoic acid + Lipoyl-carrier protein E2 <=> [Lipoyl-carrier protein E2]-N6-octanoyl-L-lysine + AMP + Diphosphate (R12429, EC 6.3.1.20). Catalysed by lipoate---protein ligase: lplA (NCTC12003_02326).
- Retinol <=> Retinal. Retinol + NAD+ <=> Retinal + NADH + H+ (R02124, EC 1.1.1.1). Catalysed by S-(hydroxymethyl)glutathione dehydrogenase / alcohol dehydrogenase: frmA (NCTC12003_01333).
- CoA <=> Acyl-carrier protein. CoA + Apo-[acyl-carrier protein] <=> Adenosine 3',5'-bisphosphate + Acyl-carrier protein (R01625, EC 2.7.8.7). Catalysed by holo-[acyl-carrier protein] synthase: acpS (NCTC12003_01412).
- Acyl-carrier protein <=> Pantetheine 4'-phosphate. Acyl-carrier protein + H2O <=> Pantetheine 4'-phosphate + Apo-[acyl-carrier protein] (R01623, EC 3.1.4.14). Catalysed by acyl carrier protein phosphodiesterase: NCTC12003_00720.
- Pantetheine 4'-phosphate <=> Dephospho-CoA. Dephospho-CoA + H2O <=> Pantetheine 4'-phosphate + AMP (R03036, EC 3.6.1.9). Catalysed by nucleoside triphosphate diphosphatase: mazG (NCTC12003_01051).
- Acetoacetyl-CoA <=> (S)-3-Hydroxybutanoyl-CoA. (S)-3-Hydroxybutanoyl-CoA + NADP+ <=> Acetoacetyl-CoA + NADPH + H+ (R01976, EC 1.1.1.157). Catalysed by 3-hydroxybutyryl-CoA dehydrogenase: paaH.
- (S)-3-Hydroxybutanoyl-CoA <=> (R)-3-Hydroxybutanoyl-CoA (R03276, EC 5.1.2.3). Catalysed by 3-hydroxyacyl-CoA dehydrogenase / enoyl-CoA hydratase / 3-hydroxybutyryl-CoA epimerase: fadJ; 3-hydroxyacyl-CoA dehydrogenase / enoyl-CoA hydratase / 3-hydroxybutyryl-CoA epimerase / enoyl-CoA isomerase: fadB.
- Crotonoyl-CoA <=> Butanoyl-CoA. Butanoyl-CoA + NAD+ <=> Crotonoyl-CoA + NADH + H+ (R01171, EC 1.3.1.44). Catalysed by enoyl-[acyl-carrier protein] reductase / trans-2-enoyl-CoA reductase (NAD+): NCTC12003_02424.
- Propanoyl-CoA <=> Propanoyl phosphate. Propanoyl-CoA + Orthophosphate <=> Propanoyl phosphate + CoA (R00921, EC 2.3.1.8). Catalysed by phosphate acetyltransferase: pta; putative phosphotransacetylase: pduL.
- Propanoyl-CoA <=> 2-Methylacetoacetyl-CoA. Propanoyl-CoA + Acetyl-CoA <=> CoA + 2-Methylacetoacetyl-CoA (R00927, EC 2.3.1.16). Catalysed by acetyl-CoA acyltransferase: fadA, fadI.
- Fumarate <=> L-Aspartate. L-Aspartate <=> Fumarate + Ammonia (R00490, EC 4.3.1.1). Catalysed by aspartate ammonia-lyase: aspA (NCTC12003_03324).
- L-Glutamate <=> L-Glutamine. L-Glutamine + H2O <=> L-Glutamate + Ammonia (R00256, EC 3.5.1.2, 6.3.5.5). Catalysed by glutaminase: glsA (NCTC12003_00858), glsA1 (NCTC12003_02894); carbamoyl-phosphate synthase large subunit: carB, NCTC12003_03350; carbamoyl-phosphate synthase small subunit: carA.
- L-Glutamate <=> D-Glutamate (R00260, EC 5.1.1.3). Catalysed by glutamate racemase: murI (NCTC12003_03819).
- 2-Oxoglutarate <=> L-Glutamate. 2 L-Glutamate + NADP+ <=> L-Glutamine + 2-Oxoglutarate + NADPH + H+ (R00114, EC 1.4.1.13). Catalysed by glutamate synthase (NADPH) small chain: gltD.
- L-Glutamate <=> (S)-1-Pyrroline-5-carboxylate. (S)-1-Pyrroline-5-carboxylate + NAD+ + 2 H2O <=> L-Glutamate + NADH + H+ (R00707, EC 1.2.1.88). Catalysed by RHH-type transcriptional regulator, proline utilization regulon repressor / proline dehydrogenase / delta 1-pyrroline-5-carboxylate dehydrogenase: putA.
- Glyoxylate <=> Glycolate. Glycolate + NADP+ <=> Glyoxylate + NADPH + H+ (R00465, EC 1.1.1.79). Catalysed by glyoxylate/hydroxypyruvate/2-ketogluconate reductase: ghrB; glyoxylate/hydroxypyruvate reductase: ghrA.
- (4R)-4-Hydroxy-2-oxoglutarate <=> L-erythro-4-Hydroxyglutamate. L-erythro-4-Hydroxyglutamate + 2-Oxoglutarate <=> (4R)-4-Hydroxy-2-oxoglutarate + L-Glutamate (R05052, EC 2.6.1.1). Catalysed by aspartate aminotransferase: aspC.
- L-erythro-4-Hydroxyglutamate <=> L-1-Pyrroline-3-hydroxy-5-carboxylate. L-1-Pyrroline-3-hydroxy-5-carboxylate + NAD+ + 2 H2O <=> L-erythro-4-Hydroxyglutamate + NADH + H+ (R04444, EC 1.2.1.88). Catalysed by RHH-type transcriptional regulator, proline utilization regulon repressor / proline dehydrogenase / delta 1-pyrroline-5-carboxylate dehydrogenase: putA.
- L-erythro-4-Hydroxyglutamate <=> L-1-Pyrroline-3-hydroxy-5-carboxylate. L-1-Pyrroline-3-hydroxy-5-carboxylate + NADP+ + 2 H2O <=> L-erythro-4-Hydroxyglutamate + NADPH + H+ (R04445, EC 1.2.1.88). Catalysed by RHH-type transcriptional regulator, proline utilization regulon repressor / proline dehydrogenase / delta 1-pyrroline-5-carboxylate dehydrogenase: putA.
- L-erythro-4-Hydroxyglutamate <=> L-4-Hydroxyglutamate semialdehyde. L-erythro-4-Hydroxyglutamate + NADH + H+ <=> L-4-Hydroxyglutamate semialdehyde + NAD+ + H2O (R05051, EC 1.2.1.88). Catalysed by RHH-type transcriptional regulator, proline utilization regulon repressor / proline dehydrogenase / delta 1-pyrroline-5-carboxylate dehydrogenase: putA.
- (4R)-4-Hydroxy-2-oxoglutarate <=> L-erythro-4-Hydroxyglutamate. D-Aspartate + (4R)-4-Hydroxy-2-oxoglutarate <=> Oxaloacetate + L-erythro-4-Hydroxyglutamate (R05053, EC 2.6.1.21). Catalysed by D-alanine transaminase: dat (NCTC12003_01607).
- Pyridoxine <=> Pyridoxine phosphate. ATP + Pyridoxine <=> ADP + Pyridoxine phosphate (R01909, EC 2.7.1.35). Catalysed by pyridoxine kinase: pdxK (NCTC12003_02162), pdxY (NCTC12003_02283).
- Glycine <=> L-2-Amino-3-oxobutanoic acid. Acetyl-CoA + Glycine <=> CoA + L-2-Amino-3-oxobutanoic acid (R00371, EC 2.3.1.29). Catalysed by glycine C-acetyltransferase: kbl (NCTC12003_03902).
- Glycine <=> L-Threonine. L-Threonine <=> Glycine + Acetaldehyde (R00751, EC 4.1.2.48). Catalysed by threonine aldolase: ltaE (NCTC12003_02043).
- L-Threonine <=> L-2-Amino-3-oxobutanoic acid. L-Threonine + NAD+ <=> L-2-Amino-3-oxobutanoic acid + NADH + H+ (R01465, EC 1.1.1.103). Catalysed by threonine 3-dehydrogenase: tdh_3 (NCTC12003_03901).
- Ammonia <=> Hydroxylamine. Ammonia + NAD+ + H2O <=> Hydroxylamine + NADH + H+ (R00143, EC 1.7.99.1). Catalysed by hydroxylamine reductase: hcp (NCTC12003_01207).
- Ammonia <=> Carbamoyl phosphate. ATP + Ammonia + HCO3- <=> ADP + Carbamoyl phosphate + H2O (R00150, EC 2.7.2.2). Catalysed by carbamate kinase: arcC2 (NCTC12003_00225).
- alpha-Aminopropiononitrile <=> Alanine. alpha-Aminopropiononitrile + 2 H2O <=> Alanine + Ammonia (R03542, EC 3.5.5.1). Catalysed by nitrilase: nitA (NCTC12003_00497).
- gamma-Amino-gamma-cyanobutanoate <=> Glutamate. gamma-Amino-gamma-cyanobutanoate + 2 H2O <=> Glutamate + Ammonia (R01887, EC 3.5.5.1). Catalysed by nitrilase: nitA.
- L-Aspartate <=> D-Aspartate (R00491, EC 5.1.1.13). Catalysed by aspartate racemase: NCTC12003_00849, NCTC12003_02400.
- Acetate <=> Acetyl adenylate. ATP + Acetate <=> Diphosphate + Acetyl adenylate (R00316, EC 6.2.1.1). Catalysed by acetyl-CoA synthetase: acs.
- Acetyl adenylate <=> Acetyl-CoA. Acetyl adenylate + CoA <=> AMP + Acetyl-CoA (R00236, EC 6.2.1.1). Catalysed by acetyl-CoA synthetase: acs.
- Acetaldehyde <=> Phosphonoacetaldehyde. Phosphonoacetaldehyde + H2O <=> Acetaldehyde + Orthophosphate (R00747, EC 3.11.1.1). Catalysed by phosphonoacetaldehyde hydrolase: phnX (NCTC12003_03584).
- alpha-D-Ribose 1,2-cyclic phosphate 5-phosphate <=> D-Ribose 1,5-bisphosphate. alpha-D-Ribose 1,2-cyclic phosphate 5-phosphate + H2O <=> D-Ribose 1,5-bisphosphate (R10205, EC 3.1.4.55). Catalysed by phosphoribosyl 1,2-cyclic phosphate phosphodiesterase: phnP (NCTC12003_03329).
- Acetyl phosphate <=> Acetate. Acetyl phosphate + H2O <=> Acetate + Orthophosphate (R00317, EC 3.6.1.7). Catalysed by acylphosphatase: yccX (NCTC12003_02710).
- Pyruvate <=> Acetyl-CoA. Pyruvate + CoA + NAD+ <=> Acetyl-CoA + CO2 + NADH + H+ (R00209, EC 1.2.1.104). Catalysed by pyruvate dehydrogenase E1 component: aceE (NCTC12003_01267); dihydrolipoyl dehydrogenase: lpdA; pyruvate dehydrogenase E2 component (dihydrolipoyllysine-residue acetyltransferase): aceF (NCTC12003_01268).
- Pyruvate <=> Acetyl-CoA. Acetyl-CoA + Formate <=> CoA + Pyruvate (R00212, EC 2.3.1.54). Catalysed by formate C-acetyltransferase: pflB (NCTC12003_02773).
- Pyruvate <=> (R)-Lactate. (R)-Lactate + NAD+ <=> Pyruvate + NADH + H+ (R00704, EC 1.1.1.28). Catalysed by D-lactate dehydrogenase (quinone): dld (NCTC12003_01646); D-lactate dehydrogenase: ldhA (NCTC12003_02128).
- Pyruvate <=> L-Cysteine. L-Cysteine + H2O <=> Hydrogen sulfide + Pyruvate + Ammonia (R00782, EC 4.4.1.13). Catalysed by cysteine-S-conjugate beta-lyase: metC_1, metC_2; cysteine-S-conjugate beta-lyase: patB.
- L-Cystine <=> Thiocysteine. L-Cystine + H2O <=> Pyruvate + Ammonia + Thiocysteine (R02408, EC 4.4.1.13). Catalysed by cysteine-S-conjugate beta-lyase: metC_1, metC_2; cysteine-S-conjugate beta-lyase: patB.
- L-Cysteate <=> 3-Sulfopyruvate. L-Cysteate + 2-Oxoglutarate <=> 3-Sulfopyruvate + L-Glutamate (R02433, EC 2.6.1.1). Catalysed by aspartate aminotransferase: aspC.
- Pyruvate <=> D-Alanine. D-Alanine + 2-Oxoglutarate <=> Pyruvate + D-Glutamate (R01148, EC 2.6.1.21). Catalysed by D-alanine transaminase: dat.
- D-Alanine <=> D-Alanyl-D-alanine. ATP + 2 D-Alanine <=> ADP + Orthophosphate + D-Alanyl-D-alanine (R01150, EC 6.3.2.4). Catalysed by D-alanine-D-alanine ligase: ddlB (NCTC12003_01248), ddlA (NCTC12003_02086).
- Pyruvate <=> D-Alanine. D-Amino acid + Pyruvate <=> 2-Oxo acid + D-Alanine (R01344, EC 2.6.1.21). Catalysed by D-alanine transaminase: dat.
- Pyruvate <=> Mercaptopyruvate. Mercaptopyruvate + Thioredoxin <=> Hydrogen sulfide + Pyruvate + Thioredoxin disulfide (R03105, EC 2.8.1.2). Catalysed by thiosulfate/3-mercaptopyruvate sulfurtransferase: sseA (NCTC12003_02875).
- L-Cysteine <=> D-Cysteine (R00903, EC 5.1.1.10). Catalysed by amino-acid racemase: ygeA; amino-acid racemase: alr_2.
- Pyruvate <=> Acetate. Pyruvate + Ubiquinone + H2O <=> Acetate + Ubiquinol + CO2 (R03145, EC 1.2.5.1). Catalysed by pyruvate dehydrogenase (quinone): poxB_1 (NCTC12003_00261).
- 3-Sulfinylpyruvate <=> 3-Sulfino-L-alanine. 3-Sulfino-L-alanine + 2-Oxoglutarate <=> 3-Sulfinylpyruvate + L-Glutamate (R02619, EC 2.6.1.1). Catalysed by aspartate aminotransferase: aspC.
- L-Cysteine + [Enzyme]-cysteine <=> [Enzyme]-S-sulfanylcysteine. [Enzyme]-cysteine + L-Cysteine <=> [Enzyme]-S-sulfanylcysteine + L-Alanine (R07460, EC 2.8.1.7). Catalysed by cysteine desulfurase: iscS (NCTC12003_01440).
- 3-Sulfino-L-alanine <=> Hypotaurine. 3-Sulfino-L-alanine <=> Hypotaurine + CO2 (R02466, EC 4.1.1.15). Catalysed by glutamate decarboxylase: gadB.
- Taurine <=> L-Cysteate. L-Cysteate <=> Taurine + CO2 (R01682, EC 4.1.1.15). Catalysed by glutamate decarboxylase: gadB.
- Pyruvate <=> (R)-Lactate. (R)-Lactate + Quinone <=> Pyruvate + Hydroquinone (R11591, EC 1.1.5.12). Catalysed by D-lactate dehydrogenase (quinone): dld.
- Mercaptopyruvate <=> L-Cysteine. L-Cysteine + 2-Oxoglutarate <=> Mercaptopyruvate + Glutamate (R00896, EC 2.6.1.1). Catalysed by aspartate aminotransferase: aspC.
- Methylglyoxal <=> Hydroxyacetone. Methylglyoxal + NADPH + H+ <=> Hydroxyacetone + NADP+ (R02528, EC 1.1.1.-). Catalysed by NADP-dependent alcohol dehydrogenase: yqhD_1 (NCTC12003_01357), yqhD_2 (NCTC12003_02062).

This pathway is Metabolic pathways - Providencia heimbachae.
KEGG pathway phei01100
